Cecum.out.p_ctg.gfa.seq.fa.len.linear.fa.bin.684 (ParkinsonLab/ChickenGIT_modeling): purine deoxyribonucleosides salvage
Organism: an organism or community that the file does not name
13 reactions and 4 genes.

reaction | equation | compartment | EC | gene rule | PMID
rxn00107_c0: ATP:2'-deoxy-5-hydroxymethylcytidine-5'-diphosphate phosphotransferase | ATP + 2'-Deoxy-5-hydroxymethylcytidine-5'-diphosphate <=> ADP + 2'-Deoxy-5-hydroxymethylcytidine-5'-triphosphate | cytosol | 2.7.4.6 | sequence_11_14347_13709 or sequence_5_97095_97733 | -
rxn00117_c0: ATP:UDP phosphotransferase | ATP + UDP <=> ADP + UTP | cytosol | 2.7.4.6 | sequence_11_14347_13709 or sequence_5_97095_97733 | -
rxn00237_c0: ATP:GDP phosphotransferase | ATP + GDP <=> ADP + GTP | cytosol | 2.7.4.6 | sequence_11_14347_13709 or sequence_5_97095_97733 | -
rxn00238_c0: ATP:nucleoside-diphosphate phosphotransferase | ATP + NDP <=> ADP + NTP | cytosol | 2.7.4.6 | sequence_11_14347_13709 or sequence_5_97095_97733 | -
rxn00409_c0: ATP:CDP phosphotransferase | ATP + CDP <=> ADP + CTP | cytosol | 2.7.4.6 | sequence_11_14347_13709 or sequence_5_97095_97733 | -
rxn00515_c0: ATP:IDP phosphotransferase | ATP + IDP <=> ADP + ITP | cytosol | 2.7.4.6 | sequence_11_14347_13709 or sequence_5_97095_97733 | -
rxn01127_c0: ATP:dAMP phosphotransferase | H+ + ATP + dAMP <=> ADP + dADP | cytosol | 2.7.4.3 | sequence_11_14347_13712 or sequence_5_97095_97730 | -
rxn00839_c0: ATP:dADP phosphotransferase | ATP + dADP <=> ADP + dATP | cytosol | 2.7.4.6 | sequence_11_14347_13709 or sequence_5_97095_97733 | -
rxn01353_c0: ATP:dGDP phosphotransferase | ATP + dGDP <=> ADP + dGTP | cytosol | 2.7.4.6 | sequence_11_14347_13709 or sequence_5_97095_97733 | -
rxn01512_c0: ATP:dTDP phosphotransferase | ATP + dTDP <=> ADP + TTP | cytosol | 2.7.4.6 | sequence_11_14347_13709 or sequence_5_97095_97733 | -
rxn01673_c0: ATP:dCDP phosphotransferase | ATP + dCDP <=> ADP + dCTP | cytosol | 2.7.4.6 | sequence_11_14347_13709 or sequence_5_97095_97733 | -
rxn01678_c0: ATP:dUDP phosphotransferase | ATP + dUDP <=> ADP + dUTP | cytosol | 2.7.4.6 | sequence_11_14347_13709 or sequence_5_97095_97733 | -
rxn02517_c0: ATP:dIDP phosphotransferase | ATP + dIDP <=> ADP + dITP | cytosol | 2.7.4.6 | sequence_11_14347_13709 or sequence_5_97095_97733 | -